galactitol degradation in Lactobacillus gasseri ATCC 33323 = JCM 1131
Subsystem of Generated by homology with MetaCyc database (JunGeng/Microbiota-D3), a genome-scale metabolic model of Lactobacillus gasseri ATCC 33323 = JCM 1131. It holds 3 reactions and 4 genes.

reaction | equation | compartment | EC | gene rule | PMID
transport of D-galactitol | galactitol + Hpr-pi-phospho-L-histidines => galactitol 1-phosphate + -His- | system | 2.7.1.200 | LGAS_RS02445 or LGAS_RS09030 | -
6-phosphotagatose kinase;D-tagatose-6-phosphate kinase | ATP + D-tagatofuranose 6-phosphate => ADP + H+ + D-tagatofuranose 1,6-bisphosphate | system | 2.7.1.144 | pfkB | -
tagatose-1,6-bisphosphate aldolase;D-tagatose-1,6-bisphosphate aldolase;D-tagatose-1,6-diphosphate aldolase | D-tagatofuranose 1,6-bisphosphate => glycerone phosphate + D-glyceraldehyde 3-phosphate | system | 4.1.2.40 | LGAS_RS00710 | -